Path2Models BMID000000141284: D-Alanine metabolism
Organism: Dehalococcoides sp. (strain BAV1)
1 reaction and 2 genes.
The model assigns no subsystems; reactions are grouped by the KEGG pathway of their KEGG reaction, so a group may be only a fragment of its pathway. Arrows are two-way because the pipeline did not curate directions.

- H(+) + D-alanyl-D-alanine + ADP + phosphate <-> 2 D-alanine zwitterion + ATP in the intracellular. D-alanine:D-alanine ligase (ADP-forming) (EC 6.3.2.4), encoded by DehaBAV1_0602 or MetaCyc_GH6D_611_MONOMER.

Genes: DehaBAV1_0602, MetaCyc_GH6D_611_MONOMER